Purine metabolism in an organism that the file does not name
Subsystem of Prevotella_copri (ChildrenGutMicrobialGEMs), a genome-scale metabolic model of an organism that the file does not name. It holds 48 reactions.

reaction | equation | compartment | EC | gene rule | PMID
rxn05232: Ribonucleotide reductase: ATP | ATP + trdrd => trdox + H2O + dATP | cyrosol | 1.17.4.2 | - | -
rxn00303: ATP:GTP 3'-pyrophosphotransferase | ATP + GTP <=> AMP + Guanosine 5'-triphosphate,3'-diphosphate | cyrosol | 2.7.6.5 | - | -
rxn00242: Guanosine-3',5'-bis(diphosphate) 3'-pyrophosphohydrolase | H2O + Guanosine 3',5'-bis(diphosphate) => PPi + GDP | cyrosol | 3.1.7.2 | - | -
rxn02521: 2',3'-Cyclic AMP 3'-nucleotidohydrolase | H2O + 2',3'-Cyclic AMP => 3'-AMP | cyrosol | 3.1.4.16 | - | -
rxn03147: 1-(5-Phosphoribosyl)-5-amino-4-carboxyimidazole:L-aspartate ligase | ATP + 5'-Phosphoribosyl-4-carboxy-5-aminoimidazole + L-Aspartate => 2 H+ + ADP + Phosphate + SAICAR | cyrosol | 6.3.2.6 | - | -
rxn03136: 1-(5'-Phosphoribosyl)-5-amino-4-(N-succinocarboxamide)-imidazole | SAICAR <=> Fumarate + AICAR | cyrosol | 4.3.2.2 | - | -
rxn00800: N6-(1,2-Dicarboxyethyl)AMP AMP-lyase | Adenylosuccinate <=> Fumarate + AMP | cyrosol | 4.3.2.2 | - | -
rxn03137: 10-Formyltetrahydrofolate:5'-phosphoribosyl-5-amino-4- | 10-Formyltetrahydrofolate + AICAR <=> Tetrahydrofolate + FAICAR | cyrosol | 2.1.2.3 | - | -
rxn00832: IMP 1,2-hydrolase (decyclizing) | H2O + IMP <=> FAICAR | cyrosol | 2.1.2.3 | - | -
rxn03084: 5'-Phosphoribosylformylglycinamide:L-glutamine amido-ligase | ATP + H2O + L-Glutamine + N-Formyl-GAR => H+ + ADP + Phosphate + L-Glutamate + 5'-Phosphoribosylformylglycinamidine | cyrosol | 6.3.5.3 | - | -
rxn02937: 2-(Formamido)-N1-(5-phosphoribosyl)acetamidine cyclo-ligase | ATP + 5'-Phosphoribosylformylglycinamidine <=> H+ + ADP + Phosphate + AIR | cyrosol | 6.3.3.1 | - | -
rxn01985: Deoxyinosine:orthophosphate ribosyltransferase | H+ + Phosphate + Deoxyinosine <=> deoxyribose-1-phosphate + HYXN | cyrosol | 2.4.2.1 | - | -
rxn00836: IMP:pyrophosphate phosphoribosyltransferase | PRPP + HYXN => PPi + IMP | cyrosol | 2.4.2.8 | - | -
rxn00834: IMP:NAD+ oxidoreductase | H2O + NAD + IMP <=> H+ + NADH + XMP | cyrosol | 1.1.1.205 | - | -
rxn00917: Xanthosine-5'-phosphate:L-glutamine amido-ligase (AMP-forming) | ATP + H2O + L-Glutamine + XMP => PPi + H+ + L-Glutamate + AMP + GMP | cyrosol | 6.3.5.2 | - | -
rxn00239: ATP:(d)GMP phosphotransferase | ATP + GMP <=> ADP + GDP | cyrosol | 2.7.4.8 | - | -
rxn00913: Guanosine 5'-monophosphate phosphohydrolase | H2O + GMP => H+ + Phosphate + Guanosine | cyrosol | 3.1.3.5 | - | -
rxn01548: guanosine:orthophosphate ribosyltransferase | H+ + Phosphate + Guanosine <=> Guanine + Ribose 1-phosphate | cyrosol | 2.4.2.1 | - | -
rxn01446: Deoxyguanosine:orthophosphate ribosyltransferase | H+ + Phosphate + Deoxyguanosine <=> Guanine + deoxyribose-1-phosphate | cyrosol | 2.4.2.1 | - | -
rxn00915: GMP:pyrophosphate phosphoribosyltransferase | Guanine + PRPP => PPi + GMP | cyrosol | 2.4.2.22 | - | -
rxn01225: Guanine aminohydrolase | H+ + H2O + Guanine => NH3 + XAN | cyrosol | 3.5.4.3 | - | -
rxn01649: Xanthosine:orthophosphate ribosyltransferase | H+ + Phosphate + Xanthosine <=> Ribose 1-phosphate + XAN | cyrosol | 2.4.2.- | - | -
rxn01544: XMP:pyrophosphate phosphoribosyltransferase | XAN + PRPP => PPi + XMP | cyrosol | 2.4.2.22 | - | -
rxn01961: Xanthosine 5'-phosphate phosphohydrolase | H2O + XMP => H+ + Phosphate + Xanthosine | cyrosol | 3.1.3.5 | - | -
rxn01138: Adenosine:orthophosphate ribosyltransferase | H+ + Phosphate + Adenosine <=> Adenine + Ribose 1-phosphate | cyrosol | 2.4.2.1 | - | -
rxn00139: AMP:pyrophosphate phosphoribosyltransferase | Adenine + PRPP => PPi + AMP | cyrosol | 2.4.2.7 | - | -
rxn01859: Deoxyadenosine:orthophosphate ribosyltransferase | H+ + Phosphate + Deoxyadenosine <=> deoxyribose-1-phosphate + Adenine | cyrosol | 2.4.2.1 | - | -
rxn01358: inosine:orthophosphate ribosyltransferase | H+ + Phosphate + Inosine <=> Ribose 1-phosphate + HYXN | cyrosol | 2.4.2.1 | - | -
rxn00838: IMP:L-aspartate ligase (GDP-forming) | GTP + L-Aspartate + IMP => 2 H+ + GDP + Phosphate + Adenylosuccinate | cyrosol | 6.3.4.4 | - | -
rxn00831: Inosine 5'-monophosphate phosphohydrolase | H2O + IMP => H+ + Phosphate + Inosine | cyrosol | 3.1.3.5 | - | -
rxn03483: 2',3'-Cyclic GMP 3'-nucleotidohydrolase | H2O + 2',3'-Cyclic GMP => Gp | cyrosol | 3.1.4.16 | - | -
rxn05234: Ribonucleotide reductase: GTP | trdrd + GTP => trdox + H2O + dGTP | cyrosol | 1.17.4.2 | - | -
rxn01352: dGTP triphosphohydrolase | H2O + dGTP <=> H+ + Deoxyguanosine + Triphosphate | cyrosol | 3.1.5.1 | - | -
rxn01444: ATP:deoxyguanosine 5'-phosphotransferase | ATP + Deoxyguanosine <=> ADP + dGMP | cyrosol | 2.7.1.113 | - | -
rxn01445: 2'-Deoxyguanosine 5'-monophosphate phosphohydrolase | H2O + dGMP => H+ + Phosphate + Deoxyguanosine | cyrosol | 3.1.3.5 | - | -
rxn01509: ATP:(d)GMP phosphotransferase | ATP + dGMP <=> ADP + dGDP | cyrosol | 2.7.4.12 | - | -
rxn00790: 5-Phosphoribosylamine:pyrophosphate phosphoribosyltransferase | H2O + L-Glutamine + PRPP => PPi + L-Glutamate + 5-Phosphoribosylamine | cyrosol | 2.4.2.14 | - | -
rxn02895: 5-Phospho-D-ribosylamine:glycine ligase (ADP-forming) | Glycine + ATP + 5-Phosphoribosylamine => H+ + ADP + Phosphate + GAR | cyrosol | 6.3.4.13 | - | -
rxn00097: ATP:AMP phosphotransferase | ATP + AMP <=> 2 ADP | cyrosol | 2.7.4.3 | - | -
rxn02938: 1-(5-Phospho-D-ribosyl)-5-amino-4-imidazolecarboxylate carboxy-lyase | H+ + 5'-Phosphoribosyl-4-carboxy-5-aminoimidazole => CO2 + AIR | cyrosol | 4.1.1.21 | - | -
rxn00132: Adenosine 5'-monophosphate phosphohydrolase | H2O + AMP => H+ + Phosphate + Adenosine | cyrosol | 3.1.3.5 | - | -
rxn00062: ATP phosphohydrolase (protein-secreting) | ATP + H2O => H+ + ADP + Phosphate | cyrosol | 3.6.1.- | unknown gene | -
rxn04457 | H+ + 5-Hydroxy-2-oxo-4-ureido-2,5-dihydro-1H-imidazole-5-carboxylate => CO2 + (R)-Allantoin | cyrosol | - | unknown gene | -
rxn04456 | H+ + 5-Hydroxy-2-oxo-4-ureido-2,5-dihydro-1H-imidazole-5-carboxylate => CO2 + Allantoin | cyrosol | 4.1.1.- | unknown gene | -
rxn00101: Urea amidohydrolase | 2 H+ + H2O + Urea => CO2 + 2 NH3 | cyrosol | 3.5.1.5 | unknown gene | -
rxn01508: ATP:deoxyadenosine 5'-phosphotransferase | ATP + Deoxyadenosine <=> ADP + dAMP | cyrosol | 2.7.1.76 | - | -
rxn01127: ATP:AMP phosphotransferase | ATP + dAMP <=> ADP + dADP | cyrosol | 2.7.4.11 | - | -
rxn01507: 2'-Deoxyadenosine 5'-monophosphate phosphohydrolase | H2O + dAMP => H+ + Phosphate + Deoxyadenosine | cyrosol | 3.1.3.5 | - | -